One subsystem of AGORA 1.03 Aerococcus viridans ATCC 11563, a genome-scale metabolic model of Aerococcus viridans ATCC 11563: 13 reactions and 12 genes.

reaction | equation | compartment | EC | gene rule | PMID
3,4-Dihydroxy-2-butanone-4-phosphate synthase | D-ribulose 5-phosphate(2-) => 3,4-dihydroxy-2-butanone 4-phosphate + Formate + H+ | cytosol | 4.1.99.12 | - | -
riboflavin synthase | 4-(1-D-Ribitylamino)-5-aminouracil + 3,4-dihydroxy-2-butanone 4-phosphate => 6,7-Dimethyl-8-(1-D-ribityl)lumazine + 2 H2O + phosphate | cytosol | 2.5.1.78, 2.5.1.9 | 655812.3.peg.471 | -
riboflavin synthase | 2 6,7-Dimethyl-8-(1-D-ribityl)lumazine => 4-(1-D-Ribitylamino)-5-aminouracil + Riboflavin | cytosol | 2.5.1.9 | 655812.3.peg.1298 | -
flavin reductase (NAD) | H+ + NADH + Riboflavin => NAD+ + Reduced riboflavin | cytosol | 1.5.1.36, 1.5.1.41 | g.2789.peg.1509 | -
Riboflavin Kinase | ATP + Riboflavin => ADP + FMN + H+ | cytosol | 2.7.1.26 | 655812.3.peg.245 | -
FMN Adenylyltransferase | ATP + FMN + H+ => FAD + Diphosphate | cytosol | 2.7.7.2 | 655812.3.peg.245 | -
FMN reductase | FMN + H+ + NADH => Reduced FMN + NAD+ | cytosol | 1.5.1.-, 1.5.1.36, 1.5.1.39 | g.2789.peg.701 or g.2789.peg.1246 | -
diaminohydroxyphosphoribosylaminopyrimidine deaminase | 2,5-Diamino-6-hydroxy-4-(5-phosphoribosylamino)-pyrimidine + H2O + H+ => 5-Amino-6-(5-phosphoribosylamino)uracil + Ammonium | cytosol | - | (g.2789.peg.442 and g.2789.peg.442) or g.2789.peg.1160 | -
5-amino-6-(5-phosphoribosylamino)uracil reductase | 5-Amino-6-(5-phosphoribosylamino)uracil + H+ + NADPH => 5-Amino-6-(5-phosphoribitylamino)uracil + NADP+ | cytosol | 1.1.1.193 | 655812.3.peg.1297 | -
Ferroxidase | 4 Fe2+ + 4 H+ + O2 => 4 Fe3+ + 2 H2O | cytosol | 1.16.3.1 | g.2789.peg.339 | -
GTP cyclohydrolase II (25drapp) | GTP + 3 H2O => 2,5-Diamino-6-(ribosylamino)-4-(3H)-pyrimidinone 5-phosphate + Formate + 2 H+ + Diphosphate | cytosol | 3.5.4.25 | - | -
diaminohydroxyphosphoribosylaminopryrimidine deaminase (25drapp) | 2,5-Diamino-6-(ribosylamino)-4-(3H)-pyrimidinone 5-phosphate + H2O + H+ => 5-Amino-6-(5-phosphoribosylamino)uracil + Ammonium | cytosol | 3.5.4.26 | 655812.3.peg.1297 | -
GTP diphosphokinase | ATP + GTP => AMP + Guanosine 3-diphosphate 5-triphosphate + H+ | cytosol | 2.7.6.5 | g.2789.peg.304 or g.2789.peg.297 | -

Genes: 655812.3.peg.1297, g.2789.peg.442, g.2789.peg.1160, g.2789.peg.339, g.2789.peg.1509, 655812.3.peg.245, g.2789.peg.701, g.2789.peg.1246, g.2789.peg.304, g.2789.peg.297, 655812.3.peg.471, 655812.3.peg.1298

Subsystem: Vitamin B2 metabolism